One subsystem of Lactobacillus casei strain BM-LC14617 (Tjmoutinho/Lactobacillus), a genome-scale metabolic model of Lacticaseibacillus casei: 8 reactions and 5 genes.
The model file names no subsystems; reactions are grouped by the subsystem or pathway that their identifiers have in BiGG, VMH, KEGG or MetaCyc, so a group may be only a fragment of its pathway.

1. D-erythrose 4-phosphate:NAD+ oxidoreductase, EC 1.2.1.72
   H2O + NAD + D-Erythrose4-phosphate => NADH + 2 H+ + 4-Phosphoerythronate  (cytosol)
   Genes: 1582__SBML_DOT1SBML_DOT__peg_._2478

2. NAD-dependent threonine 4-phosphate dehydrogenase, EC 1.1.1.262
   NAD + 4-(Phosphonooxy)-threonine <=> NADH + H+ + 2-Amino-3-oxo-4-phosphonooxybutyrate  (cytosol)
   Genes: 1582__SBML_DOT1SBML_DOT__peg_._1558 or 1582__SBML_DOT1SBML_DOT__peg_._1558

3. rxn05116
   H+ + 2-Amino-3-oxo-4-phosphonooxybutyrate => CO2 + 3-Amino-2-oxopropyl phosphate  (cytosol)
   Genes: 1582__SBML_DOT1SBML_DOT__peg_._1558

4. ATP:pyridoxal 5'-phosphotransferase, EC 2.7.1.35
   ATP + Pyridoxal <=> ADP + Pyridoxal phosphate + H+  (cytosol)
   Genes: 1582__SBML_DOT1SBML_DOT__peg_._2081 or 1582__SBML_DOT1SBML_DOT__peg_._1408

5. O-Phospho-4-hydroxy-L-threonine phospho-lyase (adding water), EC 4.2.3.1
   H2O + 4-(Phosphonooxy)-threonine => Phosphate + 4-Hydroxy-L-threonine  (cytosol)
   Genes: 1582__SBML_DOT1SBML_DOT__peg_._1409

6. ATP:pyridoxine 5'-phosphotransferase, EC 2.7.1.-, 2.7.1.35
   ATP + Pyridoxol <=> ADP + H+ + Pyridoxine phosphate  (cytosol)
   Genes: 1582__SBML_DOT1SBML_DOT__peg_._2081 or 1582__SBML_DOT1SBML_DOT__peg_._1408

7. ATP:pyridoxal 5'-phosphotransferase, EC 2.7.1.35
   ATP + PM <=> ADP + H+ + Pyridoxamine phosphate  (cytosol)
   Genes: 1582__SBML_DOT1SBML_DOT__peg_._2081 or 1582__SBML_DOT1SBML_DOT__peg_._1408

8. Pyridoxal 5-phosphate synthase
   L-Glutamine + Glyceraldehyde3-phosphate + D-Ribulose5-phosphate => 3 H2O + Phosphate + Pyridoxal phosphate + L-Glutamate + H+  (cytosol)

Subsystem: Vitamin B6 metabolism